A KEGG organism pathway
Organism: Mycobacterium tuberculosis variant africanum (Prokaryotes > Bacteria > Actinomycetota > Mycobacterium)
Genes are placed on KEGG's reference pathway by orthology. The organism may not use every step.

Reaction sequence 1:
(1) D-Fructose 6-phosphate <=> D-Mannose 6-phosphate. D-Mannose 6-phosphate <=> D-Fructose 6-phosphate (R00772, EC 5.3.1.8). Catalysed by mannose-6-phosphate isomerase: manA (MAF_32660).
(2) D-Mannose 6-phosphate <=> D-Mannose 1-phosphate (R01818, EC 5.4.2.8). Catalysed by phosphomannomutase: pmmA (MAF_32680), pmmB (MAF_33190).
(3) D-Mannose 1-phosphate => GDP-mannose. GTP + D-Mannose 1-phosphate <=> Diphosphate + GDP-mannose (R00885, EC 2.7.7.13). Catalysed by mannose-1-phosphate guanylyltransferase: manB (MAF_32750).

Reaction sequence 2:
(1) GDP-mannose => GDP-4-dehydro-6-deoxy-D-mannose. GDP-mannose <=> GDP-4-dehydro-6-deoxy-D-mannose + H2O (R00888, EC 4.2.1.47). Catalysed by GDPmannose 4,6-dehydratase: gmdA (MAF_15380).
(2) GDP-4-dehydro-6-deoxy-D-mannose <=> GDP-6-deoxy-D-mannose. GDP-6-deoxy-D-mannose + NAD+ <=> GDP-4-dehydro-6-deoxy-D-mannose + NADH + H+ (R03397, EC 1.1.1.281). Catalysed by GDP-4-dehydro-6-deoxy-D-mannose reductase: gca (MAF_01130). Alternatively: GDP-6-deoxy-D-mannose + NADP+ <=> GDP-4-dehydro-6-deoxy-D-mannose + NADPH + H+ (R03399, EC 1.1.1.281). Catalysed by GDP-4-dehydro-6-deoxy-D-mannose reductase: gca.

Further reactions:
  GDP-4-dehydro-6-deoxy-D-mannose => GDP-L-fucose. GDP-L-fucose + NADP+ <=> GDP-4-dehydro-6-deoxy-D-mannose + NADPH + H+ (R05692, EC 1.1.1.271). Catalysed by GDP-L-fucose synthase: epiA (MAF_15390).
  D-Fructose 6-phosphate => D-Fructose 1,6-bisphosphate. ATP + D-Fructose 6-phosphate <=> ADP + D-Fructose 1,6-bisphosphate (R00756, EC 2.7.1.11). Catalysed by 6-phosphofructokinase 2: pfkB (MAF_20440); ATP-dependent phosphofructokinase / diphosphate-dependent phosphofructokinase: pfkA (MAF_30160).
  D-Fructose 1,6-bisphosphate => D-Fructose 6-phosphate. D-Fructose 1,6-bisphosphate + H2O <=> D-Fructose 6-phosphate + Orthophosphate (R00762, EC 3.1.3.11). Catalysed by fructose-1,6-bisphosphatase II: MAF_11140.
  D-Fructose 6-phosphate <=> D-Fructose 1,6-bisphosphate. Diphosphate + D-Fructose 6-phosphate <=> Orthophosphate + D-Fructose 1,6-bisphosphate (R00764, EC 2.7.1.90). Catalysed by ATP-dependent phosphofructokinase / diphosphate-dependent phosphofructokinase: pfkA.
  D-Fructose 1,6-bisphosphate <=> D-Glyceraldehyde 3-phosphate. D-Fructose 1,6-bisphosphate <=> Glycerone phosphate + D-Glyceraldehyde 3-phosphate (R01068, EC 4.1.2.13). Catalysed by fructose-bisphosphate aldolase, class II: fba (MAF_03650).
  D-Glyceraldehyde 3-phosphate <=> Glycerone phosphate (R01015, EC 5.3.1.1). Catalysed by triosephosphate isomerase (TIM): tpi (MAF_14600).
  D-Fructose 1-phosphate <=> Glycerone phosphate + D-Glyceraldehyde (R02568, EC 4.1.2.13). Catalysed by fructose-bisphosphate aldolase, class II: fba.
  L-Fuculose 1-phosphate => (S)-Lactaldehyde + Glycerone phosphate. L-Fuculose 1-phosphate <=> Glycerone phosphate + (S)-Lactaldehyde (R02262, EC 4.1.2.17). Catalysed by L-fuculose-phosphate aldolase: fucA (MAF_07370).
  D-Allose 6-phosphate <=> D-Allulose 6-phosphate (R09030, EC 5.3.1.6). Catalysed by ribose 5-phosphate isomerase B: MAF_24820.

This pathway is Fructose and mannose metabolism - Mycobacterium tuberculosis variant africanum.
KEGG pathway maf00051
Class: Metabolism > Carbohydrate metabolism

Modules complete in this genome:
  GDP-L-Fuc biosynthesis, GDP-Man => GDP-L-Fuc (M01016)
  GDP-Man biosynthesis, Fru-6P => GDP-Man (M01000)
  GDP-D-Rha biosynthesis, GDP-Man => GDP-D-Rha (M01018)
